AGORA2 Staphylococcus aureus subsp aureus IS 88: genome-scale metabolic model of Staphylococcus aureus subsp aureus IS 88 (version 2.01)
AGORA2 reconstructs the metabolism of human-associated microbes: drafts from KBase/ModelSEED refined with the DEMETER pipeline (Heinken et al. 2023, PMID 36658342).

The model has 1405 reactions, 1169 metabolites and 838 genes. Metabolites by compartment: cytosol 1002, extracellular space 167.

Subsystems (reactions, genes):
- Transport, extracellular: 191, 147
- Exchange/demand reaction: 184, 111
- Glycerophospholipid metabolism: 161, 23
- Fatty acid synthesis: 124, 11
- Cell wall biosynthesis: 71, 32
- Nucleotide interconversion: 64, 29
- Valine, leucine, and isoleucine metabolism: 33, 26
- Glycolysis/gluconeogenesis: 33, 33
- Ubiquinone and other terpenoid-quinone biosynthesis: 24, 12
- Arginine and proline metabolism: 24, 26
- Folate metabolism: 24, 18
- Pyrimidine synthesis: 23, 12
- Pyruvate metabolism: 22, 26
- Glycine, serine, alanine, and threonine metabolism: 22, 23
- Citric acid cycle: 21, 23
- Pentose phosphate pathway: 20, 20
- Methionine and cysteine metabolism: 19, 21
- Peptide metabolism: 18, 3
- Histidine metabolism: 17, 17
- Reactions with no subsystem: 15, 21
- Vitamin B2 metabolism: 14, 13
- Aminosugar metabolism: 13, 16
- Vitamin B12 metabolism: 11, 3
- CoA synthesis: 11, 11
- Purine synthesis: 11, 11
- Phenylalanine metabolism: 11, 12
- Purine catabolism: 10, 9
- Pyrimidine catabolism: 10, 4
- NAD metabolism: 10, 8
- Galactose metabolism: 9, 6
- Tryptophan metabolism: 9, 14
- Fatty acid oxidation: 9, 8
- Glutamate metabolism: 9, 11
- Heme synthesis: 9, 9
- Thiamine metabolism: 9, 9
- Lysine metabolism: 8, 10
- Alanine and aspartate metabolism: 8, 9
- Drug metabolism: 7, 4
- Terpenoid backbone biosynthesis: 7, 5
- Glyoxylate and dicarboxylate metabolism: 7, 9
- Glutathione metabolism: 6, 4
- Urea cycle: 6, 7
- Cholesterol metabolism: 6, 5
- Fructose and mannose metabolism: 6, 6
- Propanoate metabolism: 5, 7
- Butanoate metabolism: 5, 5
- Biotin metabolism: 5, 6
- Squalene and cholesterol synthesis: 5, 6
- Unassigned: 5, 4
- Vitamin B6 metabolism: 4, 5
- Beta-alanine metabolism: 4, 3
- Nucleotide salvage pathway: 4, 4
- Starch and sucrose metabolism: 4, 2
- Pentose and glucuronate interconversions: 3, 3
- Tetrahydrobiopterin metabolism: 3, 2
- Naphthalene degradation: 3, 1
- Inositol phosphate metabolism: 3, 1
- Tyrosine metabolism: 3, 5
- ROS detoxification: 3, 8
- Polycyclic aromatic hydrocarbon degradation: 2, 1
- Aminobenzoate degradation: 2, 2
- Methane metabolism: 2, 2
- Oxidative phosphorylation: 2, 5
- tRNA Charging: 2, 2
- Nitrogen metabolism: 2, 1
- Sulfur metabolism: 2, 4
- Benzoate degradation: 1, 1
- Miscellaneous: 1, 0
- Selenoamino acid metabolism: 1, 1
- Biosynthesis of siderophore group nonribosomal peptides: 1, 1
- Lipoate metabolism: 1, 1
- Others: 1, 1